A KEGG organism pathway
Organism: Corynebacterium glutamicum ATCC 21831 (Prokaryotes > Bacteria > Actinomycetota > Corynebacterium)
Projected from a reference pathway through KEGG orthologs, so not all of it need apply to this organism.

## Reactions
  3-Oxohexanoyl-CoA <=> Butanoyl-CoA + Acetyl-CoA. Acetyl-CoA + Butanoyl-CoA <=> CoA + 3-Oxohexanoyl-CoA (R01177, EC 2.3.1.9). Catalysed by acetyl-CoA C-acetyltransferase: AR0_06325, AR0_11455.
  Acetoacetyl-CoA <=> Acetyl-CoA. 2 Acetyl-CoA <=> CoA + Acetoacetyl-CoA (R00238, EC 2.3.1.9). Catalysed by acetyl-CoA C-acetyltransferase: AR0_06325, AR0_11455.
  Hexadecanoic acid <=> Palmitoyl-CoA. ATP + Hexadecanoic acid + CoA <=> AMP + Palmitoyl-CoA + Diphosphate (R01280, EC 6.2.1.3). Catalysed by long-chain-fatty-acid---CoA ligase: AR0_02550, AR0_10980.
  Glutaryl-CoA => Crotonoyl-CoA. Glutaryl-CoA + FAD <=> FADH2 + Crotonoyl-CoA + CO2 (R02487, EC 1.3.8.6). Catalysed by glutaryl-CoA dehydrogenase: AR0_01740.
  Primary alcohol <=> Aldehyde. Primary alcohol + NAD+ <=> Aldehyde + NADH + H+ (R00623, EC 1.1.1.1). Catalysed by alcohol dehydrogenase, propanol-preferring: AR0_13585.
  Aldehyde <=> Fatty acid. Aldehyde + NAD+ + H2O <=> Fatty acid + NADH + H+ (R00631, EC 1.2.1.3). Catalysed by aldehyde dehydrogenase (NAD+): AR0_03350, AR0_12945.
  Oxidized rubredoxin => Reduced rubredoxin. 2 Reduced rubredoxin + NAD+ + H+ <=> 2 Oxidized rubredoxin + NADH (R02000, EC 1.18.1.3). Catalysed by 3-phenylpropionate/trans-cinnamate dioxygenase ferredoxin reductase component: AR0_03360, AR0_13135.

## Compounds on the reference map, across all species
CoA; Acetyl-CoA; Aldehyde; Butanoyl-CoA; Palmitoyl-CoA; Fatty acid; Primary alcohol; Acyl-carrier protein; Hexadecanoic acid; Acetoacetyl-CoA; Reduced rubredoxin; Oxidized rubredoxin; Glutarate; Hexadecanal; Glutaryl-CoA; Long-chain fatty acid; 1-Hexadecanol; Crotonoyl-CoA; (S)-3-Hydroxybutanoyl-CoA; Alkane; Lauroyl-CoA; Octanoyl-CoA; Tetradecanoyl-CoA; L-Palmitoylcarnitine; 2-trans-Dodecenoyl-CoA; omega-Hydroxy fatty acid; (R)-3-Hydroxybutanoyl-CoA; alpha-Hydroxy fatty acid; (S)-3-Hydroxyhexadecanoyl-CoA; 3-Oxopalmitoyl-CoA; (S)-3-Hydroxytetradecanoyl-CoA; 3-Oxotetradecanoyl-CoA; (S)-3-Hydroxydodecanoyl-CoA; 3-Oxododecanoyl-CoA; (S)-Hydroxydecanoyl-CoA; 3-Oxodecanoyl-CoA; (S)-3-Hydroxyoctanoyl-CoA; 3-Oxooctanoyl-CoA; (S)-Hydroxyhexanoyl-CoA; 3-Oxohexanoyl-CoA; Hexanoyl-CoA; trans-Hex-2-enoyl-CoA; trans-Hexadec-2-enoyl-CoA; trans-Tetradec-2-enoyl-CoA; Decanoyl-CoA; trans-Dec-2-enoyl-CoA; trans-Oct-2-enoyl-CoA; trans,cis-Lauro-2,6-dienoyl-CoA; cis,cis-3,6-Dodecadienoyl-CoA; Long-chain acyl-[acyl-carrier protein]

The pathway described above: Fatty acid degradation - Corynebacterium glutamicum ATCC 21831
KEGG pathway cgj00071
Class: Metabolism > Lipid metabolism

## Modules complete in this genome
  beta-Oxidation, acyl-CoA synthesis (M00086)

## Related pathways
  Citrate cycle (TCA cycle); Fatty acid biosynthesis; Glycerolipid metabolism; Glyoxylate and dicarboxylate metabolism; Butanoate metabolism
